Acylglycerides metabolism in Homo sapiens
Subsystem of model_modified (SysBioChalmers/EnzymeConstrained_humanModels), a genome-scale metabolic model of Homo sapiens. It holds 20 reactions and 27 genes.

1. HMR_0001, EC 3.1.1.34, 3.1.1.23
   chylomicron -> chylomicron remnant + 77243 TAG-chylomicron pool  (extracellular)
   Genes: MGLL or ABHD12 or SDC1 or HSPG2 or ABHD6 or GPIHBP1
   Evidence: PMID 3942763, 1279089, 5057882, 8728311, 16200213

2. Triacylglycerol Lipase (HMR_0003), EC 3.1.1.3
   1,2-diacylglycerol-chylomicron pool + H2O -> 1-acylglycerol-chylomicron pool + fatty acid-chylomicron pool  (extracellular)
   Genes: PNPLA4 or LIPE or PNPLA3 or LIPG or DAGLA or DAGLB or LIPC or PNPLA2 or PNLIPRP2

3. HMR_0005, EC 3.1.1.23
   1-acylglycerol-chylomicron pool + H2O -> fatty acid-LD-TG1 pool + glycerol  (cytosol)
   Genes: MGLL or ABHD12 or ABHD6

4. HMR_0449, EC 1.1.5.3
   FAD + sn-glycerol-3-phosphate -> DHAP + FADH2  (mitochondria)
   Genes: GPD2
   Evidence: PMID 7821823, 8687421, 8163052

5. HMR_0668, EC 3.1.1.3
   1,2-diacylglycerol-LD-PI pool + H2O -> 1-acylglycerol-LD-PI pool + fatty acid-LD-PI pool  (cytosol)
   Genes: PNPLA4 or LIPE or PNPLA3 or LIPG or DAGLA or DAGLB or LIPC or PNPLA2 or PNLIPRP2
   Evidence: PMID 11812220, 15224187

6. HMR_0683, EC 3.1.1.23
   1-acylglycerol-LD-PI pool + H2O -> fatty acid-LD-PI pool + glycerol  (cytosol)
   Genes: MGLL or ABHD12 or ABHD6
   Evidence: PMID 15272052, 8526865, 889853, 9341166

7. HMR_0669, EC 3.1.1.3
   1,2-diacylglycerol-LD-PC pool + H2O -> 1-acylglycerol-LD-PC pool + fatty acid-LD-PC pool  (cytosol)
   Genes: PNPLA4 or LIPE or PNPLA3 or LIPG or DAGLA or DAGLB or LIPC or PNPLA2 or PNLIPRP2
   Evidence: PMID 11812220, 15224187

8. HMR_0680, EC 3.1.1.23
   1-acylglycerol-LD-PC pool + H2O -> fatty acid-LD-PC pool + glycerol  (cytosol)
   Genes: MGLL or ABHD12 or ABHD6
   Evidence: PMID 15272052, 8526865, 889853, 9341166

9. HMR_0670, EC 3.1.1.3
   1,2-diacylglycerol-LD-PE pool + H2O -> 1-acylglycerol-LD-PE pool + fatty acid-LD-PE pool  (cytosol)
   Genes: PNPLA4 or LIPE or PNPLA3 or LIPG or DAGLA or DAGLB or LIPC or PNPLA2 or PNLIPRP2
   Evidence: PMID 11812220, 15224187

10. HMR_0681, EC 3.1.1.23
   1-acylglycerol-LD-PE pool + H2O -> fatty acid-LD-PE pool + glycerol  (cytosol)
   Genes: MGLL or ABHD12 or ABHD6
   Evidence: PMID 15272052, 8526865, 889853, 9341166

11. HMR_0671, EC 3.1.1.3
   1,2-diacylglycerol-LD-PS pool + H2O -> 1-acylglycerol-LD-PS pool + fatty acid-LD-PS pool  (cytosol)
   Genes: PNPLA4 or LIPE or PNPLA3 or LIPG or DAGLA or DAGLB or LIPC or PNPLA2 or PNLIPRP2
   Evidence: PMID 11812220, 15224187

12. HMR_0682, EC 3.1.1.23
   1-acylglycerol-LD-PS pool + H2O -> fatty acid-LD-PS pool + glycerol  (cytosol)
   Genes: MGLL or ABHD12 or ABHD6
   Evidence: PMID 15272052, 8526865, 889853, 9341166

13. Triacylglycerol Lipase (HMR_0672), EC 3.1.1.3
   1,2-diacylglycerol-LD-SM pool + H2O -> 1-acylglycerol-LD-SM pool + fatty acid-LD-SM pool  (cytosol)
   Genes: PNPLA4 or LIPE or PNPLA3 or LIPG or DAGLA or DAGLB or LIPC or PNPLA2 or PNLIPRP2
   Evidence: PMID 11812220, 15224187

14. HMR_0684, EC 3.1.1.23
   1-acylglycerol-LD-SM pool + H2O -> fatty acid-LD-SM pool + glycerol  (cytosol)
   Genes: MGLL or ABHD12 or ABHD6
   Evidence: PMID 15272052, 8526865, 889853, 9341166

15. HMR_7588, EC 2.3.1.42
   acyl-CoA-LD-TG2 pool + DHAP -> acylglycerone-phosphate + CoA  (cytosol)
   Genes: GNPAT

16. HMR_0604, EC 2.7.1.107
   1,2-diacylglycerol-LD-TAG pool + ATP -> ADP + H+ + phosphatidate-LD-TAG pool  (cytosol)
   Genes: DGKG or DGKA or DGKD or DGKH or DGKQ or DGKZ or DGKE or DGKK

17. HMR_0605, EC 2.3.1.20, 2.3.1.22
   1,2-diacylglycerol-LD-TAG pool + acyl-CoA-LD-TG3 pool -> CoA + TAG-LD pool  (cytosol)
   Genes: DGAT2 or DGAT1
   Evidence: PMID 9789033

18. HMR_0665, EC 3.1.1.3
   H2O + TAG-LD pool -> 1,2-diacylglycerol-LD-TAG pool + fatty acid-LD-TG3 pool  (cytosol)
   Genes: PNPLA4 or LIPE or PNPLA3 or LIPG or DAGLA or DAGLB or LIPC or PNPLA2 or PNLIPRP2
   Evidence: PMID 11812220, 15224187

19. HMR_0667, EC 3.1.1.3
   1,2-diacylglycerol-LD-TAG pool + H2O -> 1-acylglycerol-LD-TG1 pool + fatty acid-LD-TG2 pool  (cytosol)
   Genes: PNPLA4 or LIPE or PNPLA3 or LIPG or DAGLA or DAGLB or LIPC or PNPLA2 or PNLIPRP2
   Evidence: PMID 11812220, 15224187

20. HMR_0679, EC 3.1.1.23
   1-acylglycerol-LD-TG1 pool + H2O -> fatty acid-LD-TG1 pool + glycerol  (cytosol)
   Genes: MGLL or ABHD12 or ABHD6
   Evidence: PMID 15272052, 8526865, 889853, 9341166